One subsystem of AGORA2 Escherichia coli KTE184, a genome-scale metabolic model of Escherichia coli KTE184, version 2.01: 21 reactions and 14 genes.

reaction | equation | compartment | EC | gene rule | PMID
adenosylcobinamide amidohydrolase | adenosyl-cobyric acid + 1-Aminopropan-2-ol <-> Adenosyl cobinamide + H2O | cytosol | 3.5.1.90 | WP_001307158.1 | -
Adenosyl cobinamide kinase | Adenosyl cobinamide + ATP -> Adenosyl cobinamide phosphate + ADP + H+ | cytosol | 2.7.1.156 | A13E_RS06760 or (WP_000951778.1 or A13E_RS16540) | -
Adenosyl cobinamide phosphate guanyltransferase | Adenosyl cobinamide phosphate + GTP + H+ -> Adenosine-GDP-cobinamide + Diphosphate | cytosol | 2.7.1.156 | 1181730.3.3432_35.peg | -
Adenosylcobalamin 5-phosphate synthase | Adenosine-GDP-cobinamide + N1-(alpha-D-ribosyl)-5,6-dimethylbenzimidazole -> Adenosylcobalamin + GMP + H+ | cytosol | 3.1.3.73 | 1181730.3.3431_37.peg | -
cob(I)alamin adenosyltransferase | ATP + Cob(I)alamin + H+ <-> Adenosylcobalamin + triphosphate(5-) | cytosol | 2.5.1.17 | - | -
Cobinamide adenyltransferase | ATP + Cobinamide + H+ <-> Adenosyl cobinamide + triphosphate(5-) | cytosol | 2.5.1.17 | A13E_RS10375 | -
Adenosyl cobinamide kinase (GTP) | Adenosyl cobinamide + GTP -> Adenosyl cobinamide phosphate + GDP + H+ | cytosol | 2.7.1.156 | A13E_RS06760 or (WP_000951778.1 or A13E_RS16540) | -
adenosylcobinamide-phosphate synthase | adenosyl-cobyric acid + 1-Aminopropan-2-ol + ATP -> Adenosyl cobinamide + ADP + H+ + phosphate | cytosol | 6.3.1.10 | 1181730.3.2542.peg | -
adenosylcobinamide-phosphate synthase | adenosyl-cobyric acid + D-1-Aminopropan-2-ol O-phosphate + ATP -> Adenosyl cobinamide phosphate + ADP + H+ + phosphate | cytosol | 6.3.1.10 | 1181730.3.2542.peg | -
precorrin-4 C11-methyltransferase | S-Adenosyl-L-methionine + cobalt-precorrin 4 -> S-Adenosyl-L-homocysteine + cobalt-precorrin 5 + H+ | cytosol | 2.1.1.133 | - | -
S adenosyl L methionine precorrin 1 C methyltransferase | S-Adenosyl-L-methionine + Precorrin 1 <-> S-Adenosyl-L-homocysteine + dihydrosirohydrochlorin | cytosol | - | A13E_RS21980 | -
S adenosyl L methionine uroporphyrinogen III C methyltransferase | S-Adenosyl-L-methionine + Uroporphyrinogen III <-> S-Adenosyl-L-homocysteine + H+ + Precorrin 1 | cytosol | - | A13E_RS21980 | -
sirohydrochlorin dehydrogenase (NAD) | dihydrosirohydrochlorin + NAD+ -> H+ + NADH + sirohydrochlorin | cytosol | 1.3.1.76, 2.1.1.107 | 1181730.3.241_1_2.peg or 1181730.3.241_1_2.peg | -
sirohydrochlorin ferrochelatase | Fe2+ + sirohydrochlorin -> 3 H+ + Siroheme | cytosol | 2.1.1.107, 1.3.1.76, 4.99.1.4 | A13E_RS21980 | -
precorrin-5 C1-methyltransferase | S-Adenosyl-L-methionine + cobalt-precorrin 5 + H2O -> Acetaldehyde + S-Adenosyl-L-homocysteine + cobalt-precorrin 6 + H+ | cytosol | 2.1.1.- | - | -
Oxygen Independent coproporphyrinogen-III oxidase | 2 S-Adenosyl-L-methionine + Coproporphyrinogen III -> 2 CO2 + 2 5-Deoxyadenosine + 2 L-methionine + Protoporphyrinogen IX | cytosol | 1.3.99.22 | A13E_RS19480 | -
protoporphyrinogen oxidase (anaerobic) | 3 Fumarate + Protoporphyrinogen IX -> Protoporphyrin + 3 Succinate | cytosol | 1.3.3.4 | A13E_RS19560 | -
cob(II)yrinic acid a,c-diamide reductase | 2 Cob(II)yrinate a,c diamide + NADH -> 2 Cob(I)yrinate a,c diamide + H+ + NAD+ | cytosol | 1.16.8.1 | - | -
cob(I)yrinic acid a,c-diamide adenosyltransferase | ATP + Cob(I)yrinate a,c diamide + H+ -> Adenosyl cobyrinate diamide + triphosphate(5-) | cytosol | 2.5.1.17 | 1181730.3.2686_29.peg | -
L threonine kinase | ATP + L-threonine -> ADP + H+ + L-Threonine O-3-phosphate | cytosol | 2.7.1.177 | - | -
alpha-ribazole 5-phosphate phosphatase | N1-(5-Phospho-alpha-D-ribosyl)-5,6-dimethylbenzimidazole + H2O -> phosphate + N1-(alpha-D-ribosyl)-5,6-dimethylbenzimidazole | cytosol | 3.1.3.- | A13E_RS13515 | -

Genes: 1181730.3.3432_35.peg, WP_001307158.1, 1181730.3.2542.peg, A13E_RS06760, WP_000951778.1, A13E_RS16540, 1181730.3.3431_37.peg, A13E_RS10375, A13E_RS19480, 1181730.3.2686_29.peg, A13E_RS21980, A13E_RS19560, A13E_RS13515, 1181730.3.241_1_2.peg

Subsystem: Vitamin B12 metabolism